Streptomycin biosynthesis in an organism or community that the file does not name
Subsystem of 1496.2021.PATRIC.KEGGprot.bhi (csbl/cdifficile_diet_interactions), a genome-scale metabolic model of an organism or community that the file does not name. It holds 3 reactions and 13 genes.
The model file names no subsystems; reactions are grouped by the subsystem or pathway that their identifiers have in BiGG, VMH, KEGG or MetaCyc, so a group may be only a fragment of its pathway.
Gene identifiers with a prefix, such as bce:BC0441, appear to be sequence matches in KEGG and can belong to other species.

reaction | equation | compartment | EC | gene rule | PMID
rxn34232_c: Hexokinase | D-Glucose + ATP ⇌ D-glucose-6-phosphate + ADP + H+ | cytosol | 2.7.1.1, 2.7.1.2 | bce:BC0441 or mfla:GO485_10425 or cdf:CD630_24590 or myl:C3E77_01360 or masw:AM586_23275 or aqt:FN924_15425 or plw:D5F53_09795 or pnr:AT302_01195 or upv:EJN92_03410 or vil:CFK37_10350 | -
rxn00879_c: myo-Inositol:NAD+ 2-oxidoreductase | L-Inositol + NAD ⇌ 2-Inosose + NADH + H+ | cytosol | 1.1.1.18 | str:Sterm_4008 or phy:AJ81_08215 | -
rxn33182_c: Dtdp-Glucose 4,6-Dehydratase | dTDPglucose → dTDP-4-oxo-6-deoxy-D-glucose + H2O | cytosol | 4.2.1.46 | fus:HMPREF0409_01004 | -

Genes: bce:BC0441, mfla:GO485_10425, cdf:CD630_24590, myl:C3E77_01360, masw:AM586_23275, aqt:FN924_15425, plw:D5F53_09795, pnr:AT302_01195, upv:EJN92_03410, vil:CFK37_10350, str:Sterm_4008, phy:AJ81_08215, fus:HMPREF0409_01004